KBase model GCF_000202835.1: D-Alanine metabolism
Organism: Acidiphilium multivorum AIU301
3 reactions and 2 genes.
The model file names no subsystems; reactions are grouped by the subsystem or pathway that their identifiers have in BiGG, VMH, KEGG or MetaCyc, so a group may be only a fragment of its pathway.

- L-Alanine ⇌ D-Alanine in the cytosol. alanine racemase (EC 5.1.1.1), encoded by ACMV_RS15955.
- 2-Oxoglutarate + D-Alanine ⇌ Pyruvate + D-Glutamate in the cytosol. D-Alanine:2-oxoglutarate aminotransferase (EC 2.6.1.21), encoded by ACMV_RS14290.
- ATP + 2 D-Alanine → ADP + Phosphate + H+ + Ala-Ala in the cytosol. D-AlanineD-Alanine ligase (ADP-forming) (EC 6.3.2.4), no gene assigned.